EMBL GEMs Streptococcus cristatus AS 1 3089: Folate Metabolism
Organism: Streptococcus cristatus AS 1 3089
16 reactions and 10 genes.
The model file names no subsystems; reactions are grouped by the subsystem or pathway that their identifiers have in BiGG, VMH, KEGG or MetaCyc, so a group may be only a fragment of its pathway.

1. Formimidoyltransferase cyclodeaminase reversible, EC 4.3.1.4
   2 H+ + 5forthf c → 5,10-Methenyltetrahydrofolate + Ammonium  (cytosol)

2. Methenyltetrahydrofolate cyclohydrolase, EC 3.5.4.9
   H2O + 5,10-Methenyltetrahydrofolate ⇌ 10-Formyltetrahydrofolate + H+  (cytosol)
   Genes: WP_015604992.1 or WP_015605554.1

3. Methylenetetrahydrofolate dehydrogenase (NADP), EC 1.5.1.5
   5,10-Methylenetetrahydrofolate + NADP+ ⇌ 5,10-Methenyltetrahydrofolate + NADPH  (cytosol)
   Genes: WP_015605554.1

4. Tetrahydrofolate aminomethyltransferase, EC 2.1.2.10
   H2O + 5,10-Methenyltetrahydrofolate → 5-Formyltetrahydrofolate + H+  (cytosol)
   Genes: WP_015604741.1

5. 5 formethyltetrahydrofolate cyclo ligase, EC 6.3.3.2
   5-Formyltetrahydrofolate + ATP → ADP + 5,10-Methenyltetrahydrofolate + Phosphate  (cytosol)
   Genes: WP_015605884.1

6. 5-Formyltetrahydrofolate, EC 2.1.2.5
   5-Formyltetrahydrofolate + L-Glutamate + H+ → 5,6,7,8-Tetrahydrofolate + N-Formyl-L-glutamate  (cytosol)
   Genes: WP_015604356.1

7. Formate-tetrahydrofolate ligase, EC 6.3.4.3
   ATP + Formate + 5,6,7,8-Tetrahydrofolate → 10-Formyltetrahydrofolate + ADP + Phosphate  (cytosol)
   Genes: WP_015604355.1 or WP_015605554.1

8. Formimidoyltransferase cyclodeaminase, EC 4.3.1.4
   L-Glutamate + 5forthf c ⇌ H+ + 5,6,7,8-Tetrahydrofolate + N-Formimidoyl-L-glutamate  (cytosol)
   Genes: WP_015604356.1

9. Glycolaldehyde dehydrogenase, EC 1.2.1.21
   Glycolaldehyde + H2O + NAD+ → Glycolate + 2 H+ + NADH  (cytosol)

10. 2-amino-4-hydroxy-6-hydroxymethyldihydropteridine diphosphokinase
   ATP + 2 Amino 4 hydroxy 6 hydroxymethyl 7 8 dihydropteridine → AMP + H+ + 2 Amino 4 hydroxy 6 hydroxymethyl 7 8 dihydropteridine diphosphate  (cytosol)
   Genes: WP_015604278.1

11. Dihydropteroate synthase, EC 2.5.1.15
   4-Aminobenzoate + 2 Amino 4 hydroxy 6 hydroxymethyl 7 8 dihydropteridine diphosphate → Dihydropteroate + Diphosphate  (cytosol)
   Genes: WP_015604275.1

12. 5,10-methylenetetrahydrofolate reductase (NADH), EC 1.5.1.20
   2 H+ + 5,10-Methylenetetrahydrofolate + NADH → 5-Methyltetrahydrofolate + NAD+  (cytosol)
   Genes: WP_015604349.1

13. 5,10-methylenetetrahydrofolate reductase (NADH), EC 1.5.1.20
   H+ + 5,10-Methylenetetrahydrofolate + NADH → 5-Methyltetrahydrofolate + NAD+  (cytosol)
   Genes: WP_015604349.1

14. 5 10 methylenetetrahydrofolatereductase  NADPH, EC 1.5.1.20
   2 H+ + 5,10-Methylenetetrahydrofolate + NADPH → 5-Methyltetrahydrofolate + NADP+  (cytosol)
   Genes: WP_015604349.1

15. Dihydrofolate reductase
   7,8-Dihydrofolate + NADP+ ⇌ NADPH + Folate  (cytosol)
   Genes: WP_015604699.1

16. Folate reductase, EC 1.5.1.3
   NADPH + Folate → 7,8-Dihydrofolate + NADP+  (cytosol)
   Genes: WP_015604699.1